One subsystem of KBase model GCF_000144645.1, a genome-scale metabolic model of Thermosediminibacter oceani DSM 16646: 12 reactions and 5 genes.
The model file names no subsystems; reactions are grouped by the subsystem or pathway that their identifiers have in BiGG, VMH, KEGG or MetaCyc, so a group may be only a fragment of its pathway.

- CoA + apo-ACP <=> Adenosine 3-5-bisphosphate + ACP in the cytosol. CoA:apo-[acyl-carrier-protein] pantetheinephosphotransferase (EC 2.7.8.-, 2.7.8.7), encoded by TOCE_RS09645.
- ATP + PAN <=> ADP + H+ + 4-phosphopantothenate in the cytosol. ATP:pantothenate 4'-phosphotransferase (EC 2.7.1.33), encoded by TOCE_RS10470.
- CTP + L-Cysteine + 4-phosphopantothenate => PPi + CMP + 2 H+ + (R)-4'-Phosphopantothenoyl-L-cysteine in the cytosol. (R)-4'-Phosphopantothenate:L-cysteine ligase (EC 6.3.2.5), encoded by TOCE_RS05100.
- H+ + (R)-4'-Phosphopantothenoyl-L-cysteine => CO2 + Phosphopantetheine in the cytosol. N-[(R)-4'-Phosphopantothenoyl]-L-cysteine carboxy-lyase (EC 4.1.1.36), encoded by TOCE_RS05100.
- ATP + Phosphopantetheine <=> PPi + Dephospho-CoA in the cytosol. ATP:pantetheine-4'-phosphate adenylyltransferase (EC 2.7.7.3), encoded by TOCE_RS05185.
- ATP + Dephospho-CoA => ADP + CoA + H+ in the cytosol. ATP:dephospho-CoA 3'-phosphotransferase (EC 2.7.1.24), encoded by TOCE_RS08275.
- ATP + L-Cysteine + 4-phosphopantothenate => PPi + AMP + 2 H+ + (R)-4'-Phosphopantothenoyl-L-cysteine in the cytosol. (R)-4'-Phosphopantothenate:L-cysteine ligase (EC 6.3.2.5, 6.3.2.51), encoded by TOCE_RS05100.
- 2 Pyruvate + H+ => CO2 + ALCTT in the cytosol. pyruvate:pyruvate acetaldehydetransferase (decarboxylating) (EC 2.2.1.6), no gene assigned.
- NADPH + H+ + ALCTT => NADP + 2,3-Dihydroxy-isovalerate in the cytosol. 2,3-Dihydroxy-3-methylbutanoate:NADP+ oxidoreductase (isomerizing) (EC 1.1.1.86), no gene assigned.
- 2,3-Dihydroxy-isovalerate => H2O + 3-Methyl-2-oxobutanoate in the cytosol. 2,3-Dihydroxy-3-methylbutanoate hydro-lyase (EC 4.2.1.9), no gene assigned.
- H2O + 3-Methyl-2-oxobutanoate + 5-10-Methylenetetrahydrofolate => Tetrahydrofolate + 2-Dehydropantoate in the cytosol. 5,10-Methylenetetrahydrofolate:3-methyl-2-oxobutanoate hydroxymethyltransferase (EC 2.1.2.11), no gene assigned.
- NADPH + H+ + 2-Dehydropantoate => NADP + Pantoate in the cytosol. (R)-Pantoate:NADP+ 2-oxidoreductase (EC 1.1.1.169), no gene assigned.

Subsystem: Pantothenate and CoA biosynthesis